CLasYCPsy_M14 (cristalzucsd/Liberibacter): Nucleotide Salvage Pathway
Organism: an organism or community that the file does not name
6 reactions and 12 genes.

1. Ap4A synthetase (AP4AS), EC 2.7.7
   H+ + 2 ATP → Diphosphate + P1,P4-Bis(5'-adenosyl) tetraphosphate  (unknownCompartment1)
   Genes: VBICanLib130745_1069

2. Ribonucleoside-diphosphate reductase (ADP) (glutaredoxin) (RNDR1b)
   ADP + Glutaredoxin (reduced) → H2O + DADP + Glutaredoxin (oxidized)  (unknownCompartment1)
   Genes: VBICanLib130745_0319

3. Ribonucleoside-diphosphate reductase (GDP) (glutaredoxin) (RNDR2b)
   GDP + Glutaredoxin (reduced) → H2O + DGDP + Glutaredoxin (oxidized)  (unknownCompartment1)
   Genes: VBICanLib130745_0900

4. Ribonucleoside-diphosphate reductase (CDP) (glutaredoxin) (RNDR3b)
   CDP + Glutaredoxin (reduced) → H2O + DCDP + Glutaredoxin (oxidized)  (unknownCompartment1)
   Genes: (VBICanLib130745_0749 and VBICanLib130745_0016) or VBICanLib130745_0074 or VBICanLib130745_0075 or VBICanLib130745_0775 or VBICanLib130745_0906 or VBICanLib130745_0956

5. Ribonucleoside-diphosphate reductase (UDP) (glutaredoxin) (RNDR4b)
   UDP + Glutaredoxin (reduced) → H2O + DUDP + Glutaredoxin (oxidized)  (unknownCompartment1)
   Genes: VBICanLib130745_0477

6. Uridylate kinase (dUMP) (URIDK2r), EC 2.7.4.13, 2.7.4.4, 2.7.4.9
   ATP + DUMP ⇌ ADP + DUDP  (unknownCompartment1)
   Genes: VBICanLib130745_0464

Genes: VBICanLib130745_1069, VBICanLib130745_0319, VBICanLib130745_0900, VBICanLib130745_0749, VBICanLib130745_0016, VBICanLib130745_0074, VBICanLib130745_0075, VBICanLib130745_0775, VBICanLib130745_0906, VBICanLib130745_0956, VBICanLib130745_0477, VBICanLib130745_0464